Organism: Caenorhabditis elegans
Category: Metabolic

Summary:
A triglyceride (TG, triacylglycerol, TAG, or triacylglyceride) is an ester derived from glycerol and three fatty acids. Triglycerides are the main constituents of body fat in humans and other animals, as well as vegetable fat (Wikipedia). De novo biosynthesis of triglycerides is also known as the phosphatidic acid pathway. All membrane-localized enzymes are coloured dark green in the image. First, dihydroxyacetone phosphate (or glycerone phosphate) from glycolysis is used by the cytoplasmic enzyme glycerol-3-phosphate dehydrogenase [NAD(+)] to synthesize sn-glycerol 3-phosphate. Second, the mitochondrial outer membrane enzyme glycerol-3-phosphate acyltransferase esterifies an acyl-group to the sn-1 position of sn-glycerol 3-phosphate to form 1-acyl-sn-glycerol 3-phosphate (lysophosphatidic acid or LPA). The next three steps are localized to the endoplasmic reticulum membrane. The enzyme 1-acyl-sn-glycerol-3-phosphate acyltransferase converts LPA into phosphatidic acid (1,2-diacyl-sn-glycerol 3-phosphate) by esterifying an acyl-group to the sn-2 position of the glycerol backbone. Next, phosphatidate phosphatase catalyzes the conversion of phosphatidic acid into diacylglycerol. Last, the enzyme diacylglycerol O-acyltransferase synthesizes triacylglycerol from diacylglycerol and a fatty acyl-CoA.

Steps:
1. NADH + Dihydroxyacetone phosphate + Hydrogen Ion => NAD + Glycerol 3-phosphate; catalysed by Glycerol-3-phosphate dehydrogenase [NAD(+)], cytoplasmic (gpdh-2)
2. Palmityl-CoA + Glycerol 3-phosphate => Coenzyme A + LPA(16:0/0:0); catalysed by Probable glycerol-3-phosphate acyltransferase, mitochondrial (acl-6)
3. Transport: LPA(16:0/0:0) [Mitochondrial Outer Membrane] => LPA(16:0/0:0) [Endoplasmic Reticulum Membrane]
4. Palmityl-CoA + LPA(16:0/0:0) => Coenzyme A + PA(16:0/16:0); catalysed by Putative 1-acyl-sn-glycerol-3-phosphate acyltransferase acl-1 (acl-1)
5. Water + PA(16:0/16:0) => DG(16:0/16:0/0:0) + Phosphate; catalysed by LiPIN (Mammalian lipodystrophy associated) homolog (lpin-1)
6. alpha-Linolenoyl-CoA + DG(16:0/16:0/0:0) => Coenzyme A + TG(16:0/16:0/18:3(9Z,12Z,15Z))[iso3]; catalysed by O-acyltransferase (mboa-2)

Linked pathways:
Glycolysis via Dihydroxyacetone phosphate

Proteins:
Probable glycerol-3-phosphate dehydrogenase 2 (gpdh-2, P34517); O-acyltransferase (mboa-2, Q9NCE1); LiPIN (Mammalian lipodystrophy associated) homolog (lpin-1, Q9XXT5); Putative 1-acyl-sn-glycerol-3-phosphate acyltransferase acl-1 (acl-1, Q93841); Probable glycerol-3-phosphate acyltransferase, mitochondrial (acl-6, Q22949)

Metabolites:
Coenzyme A; DG(16:0/16:0/0:0); Dihydroxyacetone phosphate; Glycerol 3-phosphate; Hydrogen Ion; LPA(16:0/0:0); NAD; NADH; PA(16:0/16:0); Palmityl-CoA; Phosphate; TG(16:0/16:0/18:3(9Z,12Z,15Z))[iso3]; Water; alpha-Linolenoyl-CoA

Pathway: De Novo Triacylglycerol Biosynthesis TG(16:0/16:0/18:3(9Z,12Z,15Z)) (SMP0085732, PW086751)